Pyrimidine catabolism in Clostridium difficile R20291
Subsystem of AGORA2 Clostridium difficile R20291, a genome-scale metabolic model of Clostridium difficile R20291, version 2.01. It holds 16 reactions and 14 genes.

1. dCMP deaminase irreversible
   dCMP + H2O + H+ => dUMP + Ammonium  (cytosol)
   Genes: 645463.20.peg.3567 or 645463.20.peg.1971

2. 5-Nucleotidase (dUMP), EC 3.1.3.5, 3.1.3.89
   dUMP + H2O => Deoxyuridine + phosphate  (cytosol)
   Genes: 645463.20.peg.2617

3. NAD dependent dihydoorotic acid dehydrogenase
   (S)-dihydroorotate + NAD+ => H+ + NADH + Orotate  (cytosol)
   Genes: 645463.3.199_10.peg or 645463.3.200_11.peg

4. Dihydropyrimidinase (5, 6-Dihydrouracil), EC 3.5.2.2
   5,6-dihydrouracil + H2O => N-carbamoyl-beta-alaninate + H+  (cytosol)
   Genes: 645463.20.peg.3265 or 645463.20.peg.2155

5. Dihydropyrimidinase (Dihydrothymine), EC 3.5.2.2
   5,6-dihydrothymine + H2O => 3-Ureidoisobutyrate + H+  (cytosol)
   Genes: 645463.20.peg.3265 or 645463.20.peg.2155

6. Dihydrouracil Dehydrogenase (NADP), EC 1.3.1.2
   5,6-dihydrouracil + NADP+ <=> H+ + NADPH + uracil  (cytosol)
   Genes: 645463.20.peg.3266

7. Dihydrothymin Dehydrogenase (NADP), EC 1.3.1.2
   5,6-dihydrothymine + NADP+ <=> H+ + NADPH + Thymine  (cytosol)
   Genes: 645463.20.peg.3266

8. Thymidine Phosphorylase, EC 2.4.2.2, 2.4.2.4
   phosphate + Thymidine <=> 2-Deoxy-D-ribose 1-phosphate + Thymine  (cytosol)
   Genes: 645463.20.peg.1139

9. DUTP Diphosphatase, EC 3.6.1.-, 3.6.1.23, 3.6.1.9
   dUTP + H2O => dUMP + H+ + Diphosphate  (cytosol)
   Genes: 645463.20.peg.2479

10. 5-Nucleotidase (dCMP), EC 3.1.3.5, 3.1.3.89
   dCMP + H2O => Deoxycytidine + phosphate  (cytosol)
   Genes: 645463.20.peg.2617

11. Deoxycytidine Deaminase, EC 3.5.4.5
   Deoxycytidine + H2O + H+ => Deoxyuridine + Ammonium  (cytosol)
   Genes: 645463.20.peg.777 or 645463.20.peg.2518

12. 5-Nucleotidase (CMP), EC 3.1.3.5, 3.1.3.91
   CMP + H2O => Cytidine + phosphate  (cytosol)
   Genes: 645463.20.peg.2617

13. Cytidine Deaminase, EC 3.5.4.5
   Cytidine + H2O + H+ => Ammonium + Uridine  (cytosol)
   Genes: 645463.20.peg.777 or 645463.20.peg.2518

14. 5-Nucleotidase (dTMP), EC 3.1.3.35, 3.1.3.5, 3.1.3.89
   dTMP + H2O => phosphate + Thymidine  (cytosol)
   Genes: 645463.20.peg.2617

15. P1,P4-Bis(5-nucleosyl)-tetraphosphate nucleotidohydrolase, EC 3.6.1.17
   H2O + P1,P4-Bis(5-uridyl) tetraphosphate; UppppU <=> 2 H+ + UMP + UTP  (cytosol)
   Genes: 645463.20.peg.3466 or 645463.20.peg.2528

16. 5-Nucleotidase (UMP), EC 3.1.3.5
   H2O + UMP => phosphate + Uridine  (cytosol)
   Genes: 645463.20.peg.2617

Genes: 645463.20.peg.777, 645463.20.peg.2518, 645463.20.peg.3567, 645463.20.peg.1971, 645463.3.199_10.peg, 645463.3.200_11.peg, 645463.20.peg.3265, 645463.20.peg.2155, 645463.20.peg.3266, 645463.20.peg.2479, 645463.20.peg.2617, 645463.20.peg.1139, 645463.20.peg.3466, 645463.20.peg.2528